Serratia_marcescens_subsp__marcescens_ATCC_13880_SEED_model (auz107/DS_Lab): Glycine, serine and threonine metabolism
Organism: Serratia marcescens
29 reactions and 39 genes.
The model file names no subsystems; reactions are grouped by the subsystem or pathway that their identifiers have in BiGG, VMH, KEGG or MetaCyc, so a group may be only a fragment of its pathway.

- H2O + Sarcosine + O2 -> Formaldehyde + H2O2 + Glycine in the cytosol_0. Sarcosine:oxygen oxidoreductase (demethylating) (EC 1.5.3.1), encoded by kb|g.242798.CDS.3233 and kb|g.242798.CDS.3312.
- L-Threonine <-> Acetaldehyde + Glycine in the cytosol_0. L-Threonine acetaldehyde-lyase (EC 4.1.2.5), encoded by kb|g.242798.CDS.3954.
- H+ + Lipoylprotein + Glycine -> CO2 + S-Aminomethyldihydrolipoylprotein in the cytosol_0. glycine:lipoylprotein oxidoreductase (decarboxylating and (EC 1.4.4.2), encoded by kb|g.242798.CDS.1463.
- Tetrahydrofolate + S-Aminomethyldihydrolipoylprotein -> NH3 + 5-10-Methylenetetrahydrofolate + Dihydrolipolprotein in the cytosol_0. S-aminomethyldihydrolipoylprotein:(6S)-tetrahydrofolate (EC 2.1.2.10), encoded by kb|g.242798.CDS.1283 and kb|g.242798.CDS.1357.
- H2O + 5-10-Methylenetetrahydrofolate + Glycine <-> Tetrahydrofolate + L-Serine in the cytosol_0. 5,10-Methylenetetrahydrofolate:glycine hydroxymethyltransferase (EC 2.1.2.1), encoded by kb|g.242798.CDS.2139.
- Indoleglycerol phosphate + L-Serine -> L-Tryptophan + Glyceraldehyde3-phosphate + H2O in the cytosol_0. L-Serine hydro-lyase (adding indoleglycerol-phosphate) (EC 4.2.1.20), encoded by kb|g.242798.CDS.3861 and kb|g.242798.CDS.3592.
- L-Serine -> Pyruvate + NH3 in the cytosol_0. L-serine ammonia-lyase (EC 4.3.1.17), encoded by (kb|g.242798.CDS.2807 and kb|g.242798.CDS.2807) or kb|g.242798.CDS.4385.
- NAD + Dihydrolipolprotein <-> H+ + NADH + Lipoylprotein in the cytosol_0. dihydrolipoylprotein:NAD+ oxidoreductase (EC 1.8.1.4), encoded by (kb|g.242798.CDS.960 or kb|g.242798.CDS.1476) or (kb|g.242798.CDS.1283 and unknown genes or (kb|g.242798.CDS.1283 and kb|g.242798.CDS.1463).
- H+ + Succinyl-CoA + Glycine -> 5-Aminolevulinate + CO2 + CoA in the cytosol_0. Succinyl-CoA:glycine C-succinyl-transferase(decarboxylating) (EC 2.3.1.37), encoded by kb|g.242798.CDS.4734.
- Glycine + Acetyl-CoA <-> L-2-Amino-acetoacetate + CoA in the cytosol_0. Succinyl-CoA:glycine C-succinyl-transferase(decarboxylating) (EC 2.3.1.29), encoded by kb|g.242798.CDS.4171 or kb|g.242798.CDS.1635.
- L-Threonine + NAD <-> L-2-Amino-acetoacetate + H+ + NADH in the cytosol_0. L-Threonine:NAD+ oxidoreductase (EC 1.1.1.103), encoded by kb|g.242798.CDS.1520.
- NADP + L-Homoserine <-> H+ + L-Aspartate4-semialdehyde + NADPH in the cytosol_0. L-Homoserine:NADP+ oxidoreductase (EC 1.1.1.3), encoded by kb|g.242798.CDS.103 or kb|g.242798.CDS.1034.
- NAD + L-Homoserine <-> H+ + L-Aspartate4-semialdehyde + NADH in the cytosol_0. L-Homoserine:NAD+ oxidoreductase (EC 1.1.1.3), encoded by kb|g.242798.CDS.103 or kb|g.242798.CDS.1034.
- NAD + Glycerate <-> H+ + Hydroxypyruvate + NADH in the cytosol_0. D-Glycerate:NADP+ 2-oxidoreductase (EC 1.1.1.29), encoded by kb|g.242798.CDS.3672.
- NADP + Glycerate <-> H+ + Hydroxypyruvate + NADPH in the cytosol_0. D-Glycerate:NADP+ 2-oxidoreductase (EC 1.1.1.79), encoded by kb|g.242798.CDS.3672.
- D-Serine -> Pyruvate + NH3 in the cytosol_0. D-serine ammonia-lyase (EC 4.3.1.18), encoded by kb|g.242798.CDS.3802.
- H2O + Cystathionine -> L-Cysteine + NH3 + 2-Oxobutyrate in the cytosol_0. L-Cystathionine Lysteine-lyase (deaminating) (EC 4.4.1.1), encoded by kb|g.242798.CDS.4102.
- phosphoserine + 2-Oxoglutarate <-> 3-Phosphonooxypyruvate + L-Glutamate in the cytosol_0. 3-Phosphoserine:2-oxoglutarate aminotransferase (EC 2.6.1.52), encoded by kb|g.242798.CDS.4045.
- NAD + 3-Phosphoglycerate <-> H+ + NADH + 3-Phosphonooxypyruvate in the cytosol_0. 3-Phospho-D-glycerate:NAD+ 2-oxidoreductase (EC 1.1.1.95), encoded by kb|g.242798.CDS.4274 or kb|g.242798.CDS.1804 or kb|g.242798.CDS.1314.
- ATP + L-Homoserine <-> O-Phospho-L-homoserine + ADP in the cytosol_0. ATP:L-homoserine O-phosphotransferase (EC 2.7.1.39), encoded by kb|g.242798.CDS.231.
- H2O + O-Phospho-L-homoserine -> L-Threonine + H+ + Phosphate in the cytosol_0. O-Phospho-L-homoserine phospho-lyase (adding water) (EC 4.2.99.2), encoded by kb|g.242798.CDS.691.
- L-Threonine -> NH3 + 2-Oxobutyrate in the cytosol_0. L-threonine ammonia-lyase (EC 4.3.1.19), encoded by kb|g.242798.CDS.815 or kb|g.242798.CDS.1704.
- H+ + ATP + L-Aspartate <-> 4-Phospho-L-aspartate + ADP in the cytosol_0. ATP:L-aspartate 4-phosphotransferase (EC 2.7.2.4), encoded by kb|g.242798.CDS.103 or kb|g.242798.CDS.1183 or kb|g.242798.CDS.1034.
- 4-Phospho-L-aspartate + NADPH -> NADP + L-Aspartate4-semialdehyde + Phosphate in the cytosol_0. L-Aspartate-4-semialdehyde:NADP+ oxidoreductase (phosphorylating) (EC 1.2.1.11), encoded by kb|g.242798.CDS.2702 or kb|g.242798.CDS.1255.
- ATP + Glycerate <-> 3-Phosphoglycerate + ADP in the cytosol_0. ATP:(R)-glycerate 3-phosphotransferase (EC 2.7.1.31), encoded by kb|g.242798.CDS.4498.
- phosphoserine + H2O -> H+ + Phosphate + L-Serine in the cytosol_0. L-O-Phosphoserine phosphohydrolase (EC 3.1.3.3), encoded by kb|g.242798.CDS.4268 or kb|g.242798.CDS.659.
- NAD + Choline <-> H+ + NADH + Betaine aldehyde in the cytosol_0. choline dehydrogenase (EC 1.1.1.1), encoded by kb|g.242798.CDS.321 or kb|g.242798.CDS.4438.
- H2O + NAD + Betaine aldehyde -> 2 H+ + BET + NADH in the cytosol_0. p-cumic alcohol:NAD+ oxidoreductase (EC 1.2.1.8), encoded by kb|g.242798.CDS.4493.
- NADP + H2O + Betaine aldehyde -> 2 H+ + BET + NADPH in the cytosol_0. p-Cumic alcohol:NADP+ oxidoreductase (EC 1.2.1.8), encoded by kb|g.242798.CDS.4493.